One subsystem of FNEB6-bin-1 (celawson87/reverseEcology), a genome-scale metabolic model of an organism or community that the file does not name: 40 reactions and 31 genes.
The model file names no subsystems; reactions are grouped by the subsystem or pathway that their identifiers have in BiGG, VMH, KEGG or MetaCyc, so a group may be only a fragment of its pathway.

- ATP + AMP + H+ <=> 2 ADP in the cytosol. ATP:AMP phosphotransferase (EC 2.7.4.3), encoded by FNEB6-bin-1_CDS_2276.
- H+ + 5'-Phosphoribosyl-4-carboxy-5-aminoimidazole => CO2 + AIR in the cytosol. 1-(5-Phospho-D-ribosyl)-5-amino-4-imidazolecarboxylate carboxy-lyase (EC 4.1.1.21), encoded by (FNEB6-bin-1_CDS_1803 and FNEB6-bin-1_CDS_1804) or FNEB6-bin-1_CDS_1804 or FNEB6-bin-1_CDS_1803.
- ATP + 5'-Phosphoribosylformylglycinamidine <=> ADP + Phosphate + H+ + AIR in the cytosol. 2 Formamido N1 5 phosphoribosylacetamidine cyclo ligase ADP forming (EC 6.3.3.1), encoded by FNEB6-bin-1_CDS_1921 or FNEB6-bin-1_CDS_1921.
- H2O + Adenosine <=> D-Ribose + Adenine in the cytosol. Adenosine ribohydrolase (EC 3.2.2.1, 3.2.2.7, 3.2.2.8), encoded by FNEB6-bin-1_CDS_1776.
- Phosphate + Adenosine <=> Adenine + Ribose 1-phosphate in the cytosol. Adenosine phosphate alpha D ribosyltransferase (EC 2.4.2.1), encoded by FNEB6-bin-1_CDS_2720.
- Phosphate + Deoxyadenosine <=> Adenine + deoxyribose-1-phosphate in the cytosol. Deoxyadenosine:orthophosphate ribosyltransferase (EC 2.4.2.1), encoded by FNEB6-bin-1_CDS_2720.
- Phosphate + Deoxyguanosine <=> Guanine + deoxyribose-1-phosphate in the cytosol. Deoxyguanosine:orthophosphate ribosyltransferase (EC 2.4.2.1, 2.4.2.4), encoded by FNEB6-bin-1_CDS_2720.
- Phosphate + Guanosine <=> Guanine + Ribose 1-phosphate in the cytosol. guanosine phosphate alpha D ribosyltransferase (EC 2.4.2.1, 2.4.2.15), encoded by FNEB6-bin-1_CDS_2720.
- PRPP + Guanine => PPi + H+ + GMP in the cytosol. GMP diphosphate 5 phospho alpha D ribosyltransferase (EC 2.4.2.22, 2.4.2.7, 2.4.2.8), encoded by FNEB6-bin-1_CDS_1631 or FNEB6-bin-1_CDS_2113.
- ATP + H+ + GMP <=> ADP + GDP in the cytosol. ATP GMP phosphotransferase (EC 2.7.4.8), encoded by FNEB6-bin-1_CDS_2856 or FNEB6-bin-1_CDS_2856.
- H2O + H+ + Guanine => NH3 + XAN in the cytosol. Guanine aminohydrolase (EC 3.5.4.3), encoded by FNEB6-bin-1_CDS_2715.
- PRPP + XAN => PPi + H+ + XMP in the cytosol. XMP:pyrophosphate phosphoribosyltransferase (EC 2.4.2.22, 2.4.2.8), encoded by FNEB6-bin-1_CDS_1631 or FNEB6-bin-1_CDS_2113.
- H2O + ATP + L-Glutamine + XMP => PPi + AMP + L-Glutamate + 3 H+ + GMP in the cytosol. Xanthosine-5'-phosphate:L-glutamine amido-ligase (AMP-forming) (EC 6.3.5.2), encoded by FNEB6-bin-1_CDS_1825.
- H2O + NAD + IMP <=> NADH + H+ + XMP in the cytosol. IMP:NAD+ oxidoreductase (EC 1.1.1.205), encoded by FNEB6-bin-1_CDS_1827 or FNEB6-bin-1_CDS_1725 or FNEB6-bin-1_CDS_1651.
- Phosphate + Xanthosine <=> XAN + Ribose 1-phosphate in the cytosol. Xanthosine:orthophosphate ribosyltransferase (EC 2.4.2.-, 2.4.2.1), encoded by FNEB6-bin-1_CDS_2720.
- Phosphate + Inosine <=> HYXN + Ribose 1-phosphate in the cytosol. inosine phosphate alpha D ribosyltransferase (EC 2.4.2.1, 2.4.2.15), encoded by FNEB6-bin-1_CDS_2720.
- PRPP + HYXN => PPi + H+ + IMP in the cytosol. IMP diphosphate phospho D ribosyltransferase (EC 2.4.2.8), encoded by FNEB6-bin-1_CDS_1631.
- GTP + L-Aspartate + IMP => Phosphate + GDP + 2 H+ + Adenylosuccinate in the cytosol. IMP:L-aspartate ligase (GDP-forming) (EC 6.3.4.4), encoded by FNEB6-bin-1_CDS_1930.
- Adenylosuccinate <=> AMP + Fumarate in the cytosol. N6 1 2 dicarboxyethylAMP AMP lyase fumarate forming (EC 4.3.2.2), encoded by FNEB6-bin-1_CDS_1928 or FNEB6-bin-1_CDS_1928.
- SAICAR <=> H+ + Fumarate + AICAR in the cytosol. 1 5 Phosphoribosyl 5 amino 4 N succinocarboxamide imidazole AMP lyase (EC 4.3.2.2), encoded by FNEB6-bin-1_CDS_1928 or FNEB6-bin-1_CDS_1928.
- 10-Formyltetrahydrofolate + AICAR <=> Tetrahydrofolate + FAICAR in the cytosol. 10 Formyltetrahydrofolate 5 phosphoribosyl 5 amino 4 imidazolecarboxamide formyltransferase (EC 2.1.2.3), encoded by FNEB6-bin-1_CDS_1817 and FNEB6-bin-1_CDS_1817.
- 10-Formyltetrahydrofolate + GAR <=> H+ + Tetrahydrofolate + N-Formyl-GAR in the cytosol. 10 Formyltetrahydrofolate 5 phosphoribosylglycinamide formyltransferase (EC 2.1.2.2), encoded by FNEB6-bin-1_CDS_1818 or FNEB6-bin-1_CDS_1818.
- H2O + ATP + L-Glutamine + N-Formyl-GAR => ADP + Phosphate + L-Glutamate + H+ + 5'-Phosphoribosylformylglycinamidine in the cytosol. 5 Phosphoribosylformylglycinamide L glutamine amido ligase ADP forming (EC 6.3.5.3), encoded by FNEB6-bin-1_CDS_1924 and FNEB6-bin-1_CDS_1925 and FNEB6-bin-1_CDS_1926.
- H2O + IMP <=> FAICAR in the cytosol. IMP 1,2-hydrolase (decyclizing) (EC 2.1.2.3, 3.5.4.10), encoded by FNEB6-bin-1_CDS_1817 and FNEB6-bin-1_CDS_1817.
- Phosphate + Deoxyinosine <=> HYXN + deoxyribose-1-phosphate in the cytosol. Deoxyinosine:orthophosphate ribosyltransferase (EC 2.4.2.1, 2.4.2.4), encoded by FNEB6-bin-1_CDS_2720.
- H2O + L-Glutamine + PRPP => PPi + L-Glutamate + H+ + 5-Phosphoribosylamine in the cytosol. 5 phosphoribosylamine diphosphate phospho alpha D ribosyltransferase glutamate amidating (EC 2.4.2.14), encoded by FNEB6-bin-1_CDS_1922 or FNEB6-bin-1_CDS_2914.
- ATP + Glycine + 5-Phosphoribosylamine => ADP + Phosphate + H+ + GAR in the cytosol. 5-Phospho-D-ribosylamine:glycine ligase (ADP-forming) (EC 6.3.4.13), encoded by FNEB6-bin-1_CDS_1929.
- ATP + GDP <=> ADP + GTP in the cytosol. ATP GDP phosphotransferase (EC 2.7.4.6), encoded by FNEB6-bin-1_CDS_2517.
- ATP + H+ + dGMP <=> ADP + dGDP in the cytosol. ATP:(d)GMP phosphotransferase (EC 2.7.4.12, 2.7.4.8), encoded by FNEB6-bin-1_CDS_2856 or FNEB6-bin-1_CDS_2856.
- ATP + dGDP <=> ADP + dGTP in the cytosol. ATP dGDP phosphotransferase (EC 2.7.4.6), encoded by FNEB6-bin-1_CDS_2517.
- H2O + dGTP <=> Deoxyguanosine + Triphosphate in the cytosol. dGTP triphosphohydrolase (EC 3.1.5.1), encoded by FNEB6-bin-1_CDS_2773.
- ATP + L-Aspartate + 5'-Phosphoribosyl-4-carboxy-5-aminoimidazole => ADP + Phosphate + H+ + SAICAR in the cytosol. 1 5 Phosphoribosyl 5 amino 4 carboxyimidazole L aspartate ligase ADP forming (EC 6.3.2.6), encoded by FNEB6-bin-1_CDS_1927 or FNEB6-bin-1_CDS_1921.
- ATP + IDP <=> ADP + ITP in the cytosol. ATP IDP phosphotransferase (EC 2.7.4.6), encoded by FNEB6-bin-1_CDS_2517.
- ATP + GTP <=> AMP + 2 H+ + Guanosine 5'-triphosphate,3'-diphosphate in the cytosol. ATP GTP 3 diphosphotransferase (EC 2.7.6.5), encoded by FNEB6-bin-1_CDS_2880.
- ATP + H+ + dAMP <=> ADP + dADP in the cytosol. ATP dAMP phosphotransferase (EC 2.7.4.11, 2.7.4.3), encoded by FNEB6-bin-1_CDS_2276.
- ATP + dADP <=> ADP + dATP in the cytosol. ATP dADP phosphotransferase (EC 2.7.4.6), encoded by FNEB6-bin-1_CDS_2517.
- ATP + Adenosine <=> ADP + AMP + H+ in the cytosol. ATP:adenosine 5'-phosphotransferase (EC 2.7.1.20, 2.7.1.74), encoded by FNEB6-bin-1_CDS_2926 or FNEB6-bin-1_CDS_2583.
- H2O + 5-Hydroxyisourate => H+ + 5-Hydroxy-2-oxo-4-ureido-2,5-dihydro-1H-imidazole-5-carboxylate in the cytosol. 5-Hydroxyisourate amidohydrolase (EC 3.5.2.17), encoded by FNEB6-bin-1_CDS_2862.
- H2O + H+ + Deoxyadenosine => NH3 + Deoxyinosine in the cytosol. Deoxyadenosine aminohydrolase (EC 3.5.4.4), encoded by FNEB6-bin-1_CDS_2715.
- H2O + H+ + Adenosine => NH3 + Inosine in the cytosol. Adenosine aminohydrolase (EC 3.5.4.4), encoded by FNEB6-bin-1_CDS_2715.

Genes: FNEB6-bin-1_CDS_1631, FNEB6-bin-1_CDS_2720, FNEB6-bin-1_CDS_1928, FNEB6-bin-1_CDS_2276, FNEB6-bin-1_CDS_1803, FNEB6-bin-1_CDS_1804, FNEB6-bin-1_CDS_1825, FNEB6-bin-1_CDS_1776, FNEB6-bin-1_CDS_1922, FNEB6-bin-1_CDS_2914, FNEB6-bin-1_CDS_2517, FNEB6-bin-1_CDS_1930, FNEB6-bin-1_CDS_2773, FNEB6-bin-1_CDS_2856, FNEB6-bin-1_CDS_2113, FNEB6-bin-1_CDS_1927, FNEB6-bin-1_CDS_1921, FNEB6-bin-1_CDS_1817, FNEB6-bin-1_CDS_1929, FNEB6-bin-1_CDS_2880, FNEB6-bin-1_CDS_1827, FNEB6-bin-1_CDS_1725, FNEB6-bin-1_CDS_1651, FNEB6-bin-1_CDS_1924, FNEB6-bin-1_CDS_1925, FNEB6-bin-1_CDS_1926, FNEB6-bin-1_CDS_2926, FNEB6-bin-1_CDS_2583, FNEB6-bin-1_CDS_2862, FNEB6-bin-1_CDS_2715, FNEB6-bin-1_CDS_1818

Subsystem: Purine metabolism